Organism: Homo sapiens
Category: Metabolic

Summary
A triglyceride (TG, triacylglycerol, TAG, or triacylglyceride) is an ester derived from glycerol and three fatty acids. Triglycerides are the main constituents of body fat in humans and other animals, as well as vegetable fat. They are also present in the blood to enable the bidirectional transference of adipose fat and blood glucose from the liver, and are a major component of human skin oils. (Wikipedia) De novo biosynthesis of triglycerides is also known as the phosphatidic acid pathway, and it is mainly associated with the liver and adipose tissue. All membrane-localized enzymes are coloured dark green in the image. First, dihydroxyacetone phosphate (or glycerone phosphate) from glycolysis is used by the cytosolic enzyme glycerol-3-phosphate dehydrogenase [NAD(+)] to synthesize sn-glycerol 3-phosphate. Second, the mitochondrial outer membrane enzyme glycerol-3-phosphate acyltransferase esterifies an acyl-group to the sn-1 position of sn-glycerol 3-phosphate to form 1-acyl-sn-glycerol 3-phosphate (lysophosphatidic acid or LPA). The next three steps are localized to the endoplasmic reticulum membrane. The enzyme 1-acyl-sn-glycerol-3-phosphate acyltransferase converts LPA into phosphatidic acid (1,2-diacyl-sn-glycerol 3-phosphate) by esterifying an acyl-group to the sn-2 position of the glycerol backbone. Next, magnesium-dependent phosphatidate phosphatase catalyzes the conversion of phosphatidic acid into diacylglycerol. Last, the enzyme diacylglycerol O-acyltransferase synthesizes triacylglycerol from diacylglycerol and a fatty acyl-CoA.

Proteins
Glycerol-3-phosphate acyltransferase 1, mitochondrial (GPAM, Q9HCL2); Glycerol-3-phosphate dehydrogenase [NAD(+)], cytoplasmic (GPD1, P21695); 1-acyl-sn-glycerol-3-phosphate acyltransferase alpha (AGPAT1, Q99943); Diacylglycerol O-acyltransferase 1 (DGAT1, O75907); Phosphatidate phosphatase LPIN1 (LPIN1, Q14693)

Metabolites
Anteisopentacosanoyl-CoA; Coenzyme A; DG(a-25:0/i-13:0/0:0); Dihydroxyacetone phosphate; Glycerol 3-phosphate; Hydrogen Ion; Isotridecanoyl-CoA; LPA(a-25:0/0:0); NAD; NADH; Octanoyl-CoA; PA(a-25:0/i-13:0); Phosphate; TG(a-25:0/i-13:0/8:0); Water

Reactions and transport
1. NADH + Dihydroxyacetone phosphate + Hydrogen Ion => NAD + Glycerol 3-phosphate; catalysed by Glycerol-3-phosphate dehydrogenase [NAD(+)], cytoplasmic (GPD1)
2. Anteisopentacosanoyl-CoA + Glycerol 3-phosphate => Coenzyme A + LPA(a-25:0/0:0); catalysed by Glycerol-3-phosphate acyltransferase 1, mitochondrial (GPAM)
3. LPA(a-25:0/0:0) + Isotridecanoyl-CoA => Coenzyme A + PA(a-25:0/i-13:0); catalysed by 1-acyl-sn-glycerol-3-phosphate acyltransferase alpha (AGPAT1)
4. Water + PA(a-25:0/i-13:0) => DG(a-25:0/i-13:0/0:0) + Phosphate; catalysed by Phosphatidate phosphatase LPIN1 (LPIN1)
5. DG(a-25:0/i-13:0/0:0) + Octanoyl-CoA => Coenzyme A + TG(a-25:0/i-13:0/8:0); catalysed by Diacylglycerol O-acyltransferase 1 (DGAT1)

Linked pathways
Glycolysis via Dihydroxyacetone phosphate

References
PMID 18238778, PMID 21873652, PMID 16214399, PMID 8944226, PMID 24549054, PMID 7772607, PMID 14702039, PMID 17974005

Pathway: De Novo Triacylglycerol Biosynthesis TG(a-25:0/i-13:0/8:0) (SMP0039299, PW040203)